AGORA2 Salmonella enterica subsp enterica serovar Heidelberg str SL476: Nicotine degradation
Organism: Salmonella enterica subsp enterica serovar Heidelberg str SL476
3 reactions and 3 genes.

reaction | equation | compartment | EC | gene rule | PMID
DHPONHL: 2,6-dihydroxypseudooxynicotine hydrolase | 2,6-Dihydroxypseudooxynicotine + Water ⇌ 2,6-Dihydroxypyridine + 4-Methylaminobutyrate + proton | cytosol | - | SEHA_RS11290 | -
DMMPL: 2,3-Dimethylmalate pyruvate-lyase | 2,3-Dimethylmalate ⇌ Propionate + Pyruvate | cytosol | - | WP_000640013.1 | -
MACNTDI: Methylitaconate delta2-delta3-isomerase | Methylitaconate ⇌ 2,3-Dimethylmaleate | cytosol | - | WP_000151582.1 | -